Pichia pastoris (edkerk/PichiaPastoris-GEM): Transport, plasma membrane
Organism: Komagataella pastoris
52 reactions and 30 genes.

1. L-Methionine permease (r1086)
   L-Methionine_C5H11NO2S [extracellular] <-> L-Methionine_C5H11NO2S [cytosol]
   Genes: (PAS_chr1-1_0221) or (PAS_chr2-1_0351) or (PAS_chr3_0018) or (PAS_chr4_0111) or (PAS_chr1-1_0030) or (PAS_chr1-1_0203) or (PAS_chr1-4_0479)

2. Cellobiose permease (r1342)
   Cellobiose_C12H22O11 [extracellular] -> Cellobiose_C12H22O11 [cytosol]

3. Allantoin permease (r1343)
   (S)(+)-Allantoin_C4H6N4O3 [extracellular] -> (S)(+)-Allantoin_C4H6N4O3 [cytosol]
   Genes: (PAS_chr1-1_0287) or (PAS_chr1-1_0354) or (PAS_chr3_0022)

4. Urea permease (r1344)
   Urea_CH4N2O [cytosol] <-> Urea_CH4N2O [extracellular]
   Genes: (PAS_chr2-1_0055) or (PAS_chr3_0024) or (PAS_chr3_0282) or (PAS_chr4_0439)

5. H2O permease (r1345)
   H2O_H2O [cytosol] <-> H2O_H2O [extracellular]

6. nitrate permease (r1346)
   Nitrate_HNO3 [extracellular] -> Nitrate_HNO3 [cytosol]

7. NH3 permease (r1347)
   NH3_NH3 [extracellular] <-> NH3_NH3 [cytosol]

8. O2 permease (r1348)
   Oxygen_O2 [extracellular] -> Oxygen_O2 [cytosol]

9. Sulfate permease (r1349)
   Sulfate_H2SO4 [extracellular] -> Sulfate_H2SO4 [cytosol]
   Genes: (PAS_chr1-1_0266) or (PAS_chr3_0489)

10. Thiamin permease (r1350)
   Thiamin_C12H17N4OS [extracellular] -> Thiamin_C12H17N4OS [cytosol]

11. Biotin permease (r1351)
   Biotin_C10H16N2O3S [extracellular] -> Biotin_C10H16N2O3S [cytosol]

12. Sulfur permease (r1352)
   Sulfur_S [extracellular] -> Sulfur_S [cytosol]

13. Oleic acid permease (r1353)
   (9Z)-Octadecenoic acid_C18H34O2 [extracellular] -> (9Z)-Octadecenoic acid_C18H34O2 [cytosol]

14. Threalose permease (r1354)
   alpha,alpha-Trehalose_C12H22O11 [extracellular] -> alpha,alpha-Trehalose_C12H22O11 [cytosol]

15. Glycerol permease (r1355)
   Glycerol_C3H8O3 [extracellular] -> Glycerol_C3H8O3 [cytosol]
   Genes: (PAS_chr3_1099) or (PAS_chr4_0269)

16. sorbitol permease (r1356)
   D-Sorbitol_C6H14O6 [extracellular] -> D-Sorbitol_C6H14O6 [cytosol]

17. mannitol permease (r1357)
   Mannitol_C6H14O6 [extracellular] -> Mannitol_C6H14O6 [cytosol]

18. Fe2+ permease (r1358)
   Fe2+_Fe [extracellular] -> Fe2+_Fe [cytosol]
   Genes: (PAS_chr4_0008) or (PAS_chr2-2_0009)

19. chitin permease (r1359)
   Chitin_(C8H13NO5)n [extracellular] -> Chitin_(C8H13NO5)n [cytosol]

20. CO2 permease (r1360)
   CO2_CO2 [cytosol] <-> CO2_CO2 [extracellular]

21. Thianmine permease (r1361)
   Thiamine_C12H17N4OS [extracellular] -> Thiamine_C12H17N4OS [cytosol]

22. Chitosan permease (r1362)
   Chitosan_C12H24N2O9(C6H11NO4)n [extracellular] -> Chitosan_C12H24N2O9(C6H11NO4)n [cytosol]

23. Acetate permease (r1363)
   Acetate_C2H4O2 [extracellular] <-> Acetate_C2H4O2 [cytosol]
   Genes: PAS_chr1-1_0418

24. L-Alanine permease (r1364)
   L-Alanine_C3H7NO2 [extracellular] <-> L-Alanine_C3H7NO2 [cytosol]
   Genes: (PAS_chr2-1_0874) or (PAS_chr2-1_0649) or (PAS_chr1-1_0030) or (PAS_chr1-1_0203) or (PAS_chr1-4_0479)

25. L-Proline permease (r1365)
   L-Proline_C5H9NO2 [extracellular] <-> L-Proline_C5H9NO2 [cytosol]
   Genes: (PAS_chr2-1_0659) or (PAS_chr2-1_0129) or (PAS_chr1-1_0030) or (PAS_chr1-1_0203) or (PAS_chr1-4_0479)

26. L-Arginine permease (r1366)
   L-Arginine_C6H14N4O2 [extracellular] <-> L-Arginine_C6H14N4O2 [cytosol]
   Genes: (PAS_chr1-4_0601) or (PAS_chr1-1_0030) or (PAS_chr1-1_0203) or (PAS_chr1-4_0479)

27. L-Lysine permease (r1367)
   L-Lysine_C6H14N2O2 [extracellular] <-> L-Lysine_C6H14N2O2 [cytosol]
   Genes: (PAS_chr1-1_0341) or (PAS_chr1-1_0030) or (PAS_chr1-1_0203) or (PAS_chr1-4_0479)

28. L-Asparagine permease (r1368)
   L-Asparagine_C4H8N2O3 [extracellular] <-> L-Asparagine_C4H8N2O3 [cytosol]
   Genes: (PAS_chr1-1_0030) or (PAS_chr1-1_0203) or (PAS_chr1-4_0479)

29. L-Aspartate permease (r1369)
   L-Aspartate_C4H7NO4 [extracellular] <-> L-Aspartate_C4H7NO4 [cytosol]
   Genes: (PAS_chr2-1_0874) or (PAS_chr2-1_0649) or (PAS_chr1-1_0030) or (PAS_chr1-1_0203) or (PAS_chr1-4_0479)

30. L-Cysteine permease (r1370)
   L-Cysteine_C3H7NO2S [extracellular] <-> L-Cysteine_C3H7NO2S [cytosol]
   Genes: (PAS_chr1-1_0030) or (PAS_chr1-1_0203) or (PAS_chr1-4_0479)

31. Ethanol permease (r1371)
   Ethanol_C2H6O [extracellular] <-> Ethanol_C2H6O [cytosol]

32. L-Glutamine permease (r1372)
   L-Glutamine_C5H10N2O3 [extracellular] <-> L-Glutamine_C5H10N2O3 [cytosol]
   Genes: (PAS_chr1-1_0030) or (PAS_chr1-1_0203) or (PAS_chr1-4_0479)

33. L-Glutamate permease (r1373)
   L-Glutamate_C5H9NO4 [extracellular] <-> L-Glutamate_C5H9NO4 [cytosol]
   Genes: (PAS_chr1-1_0030) or (PAS_chr1-1_0203) or (PAS_chr1-4_0479)

34. Glycine permease (r1374)
   Glycine_C2H5NO2 [extracellular] <-> Glycine_C2H5NO2 [cytosol]
   Genes: (PAS_chr1-1_0030) or (PAS_chr1-1_0203) or (PAS_chr1-4_0479)

35. L-Histidine permease (r1375)
   L-Histidine_C6H9N3O2 [extracellular] <-> L-Histidine_C6H9N3O2 [cytosol]
   Genes: (PAS_chr1-1_0030) or (PAS_chr1-1_0203) or (PAS_chr1-4_0479)

36. L-Isoleucine permease (r1376)
   L-Isoleucine_C6H13NO2 [extracellular] <-> L-Isoleucine_C6H13NO2 [cytosol]
   Genes: (PAS_chr1-1_0030) or (PAS_chr1-1_0203) or (PAS_chr1-4_0479)

37. L-Leucine permease (r1377)
   L-Leucine_C6H13NO2 [extracellular] <-> L-Leucine_C6H13NO2 [cytosol]
   Genes: (PAS_chr1-1_0030) or (PAS_chr1-1_0203) or (PAS_chr1-4_0479)

38. L-Ornithine permease (r1378)
   L-Ornithine_C5H12N2O2 [extracellular] <-> L-Ornithine_C5H12N2O2 [cytosol]
   Genes: (PAS_chr1-1_0030) or (PAS_chr1-1_0203) or (PAS_chr1-4_0479)

39. L-Phenylalanine permease (r1379)
   L-Phenylalanine_C9H11NO2 [extracellular] <-> L-Phenylalanine_C9H11NO2 [cytosol]
   Genes: (PAS_chr1-1_0030) or (PAS_chr1-1_0203) or (PAS_chr1-4_0479)

40. L-Serine permease (r1380)
   L-Serine_C3H7NO3 [extracellular] <-> L-Serine_C3H7NO3 [cytosol]
   Genes: (PAS_chr1-1_0030) or (PAS_chr1-1_0203) or (PAS_chr1-4_0479)

41. L-Threonine permease (r1381)
   L-Threonine_C4H9NO3 [extracellular] <-> L-Threonine_C4H9NO3 [cytosol]
   Genes: (PAS_chr1-1_0030) or (PAS_chr1-1_0203) or (PAS_chr1-4_0479)

42. Methanol permease (r1382)
   Methanol_CH4O [extracellular] -> Methanol_CH4O [cytosol]

43. L-Tryptophan permease (r1383)
   L-Tryptophan_C11H12N2O2 [extracellular] <-> L-Tryptophan_C11H12N2O2 [cytosol]
   Genes: (PAS_chr1-1_0030) or (PAS_chr1-1_0203) or (PAS_chr1-4_0479)

44. L-Tyrosine permease (r1384)
   L-Tyrosine_C9H11NO3 [extracellular] <-> L-Tyrosine_C9H11NO3 [cytosol]
   Genes: (PAS_chr1-1_0030) or (PAS_chr1-1_0203) or (PAS_chr1-4_0479)

45. L-Valine permease (r1385)
   L-Valine_C5H11NO2 [extracellular] <-> L-Valine_C5H11NO2 [cytosol]
   Genes: (PAS_chr1-1_0030) or (PAS_chr1-1_0203) or (PAS_chr1-4_0479)

46. acp permease (r1386)
   Acyl-carrier protein_HSR [extracellular] -> Acyl-carrier protein_HSR [cytosol]

47. Formate permease (r1387)
   Formate [extracellular] -> Formate_CH2O2 [cytosol]

48. Extracellular transport of Arabitol (r1388)
   D-Arabitol [cytosol] -> D-Arabitol [extracellular]

49. (S)-Lactate permease (r1389)
   (S)-Lactate_C3H6O3 [extracellular] <-> (S)-Lactate_C3H6O3 [cytosol]
   Genes: PAS_chr3_0440

50. (R)-Lactate permease (r1390)
   (R)-Lactate_C3H6O3 [extracellular] <-> (R)-Lactate_C3H6O3 [cytosol]
   Genes: PAS_chr3_0440

51. Pyruvate permease (r1391)
   Pyruvate_C3H4O3 [extracellular] <-> Pyruvate_C3H4O3 [cytosol]
   Genes: PAS_chr3_0440

52. Orthophosphate permease (r1392)
   Orthophosphate_H3PO4 [extracellular] -> Orthophosphate_H3PO4 [cytosol]
   Genes: (PAS_chr4_0337) or (PAS_chr2-1_0235)

Genes: PAS_chr1-1_0221, PAS_chr2-1_0351, PAS_chr3_0018, PAS_chr4_0111, PAS_chr1-1_0030, PAS_chr1-1_0203, PAS_chr1-4_0479, PAS_chr1-1_0287, PAS_chr1-1_0354, PAS_chr3_0022, PAS_chr2-1_0055, PAS_chr3_0024, PAS_chr3_0282, PAS_chr4_0439, PAS_chr1-1_0266, PAS_chr3_0489, PAS_chr3_1099, PAS_chr4_0269, PAS_chr4_0008, PAS_chr2-2_0009, PAS_chr1-1_0418, PAS_chr2-1_0874, PAS_chr2-1_0649, PAS_chr2-1_0659, PAS_chr2-1_0129, PAS_chr1-4_0601, PAS_chr1-1_0341, PAS_chr3_0440, PAS_chr4_0337, PAS_chr2-1_0235